One subsystem of SRR9220076.asm1 (Gibbons-Lab/2021_microbiome_course_data), a genome-scale metabolic model of an organism or community that the file does not name: 13 reactions and 12 genes.
The model file names no subsystems; reactions are grouped by the subsystem or pathway that their identifiers have in BiGG, VMH, KEGG or MetaCyc, so a group may be only a fragment of its pathway.

1. Cadaverine aminotranferase
   1,5-Diaminopentane + 2-Oxoglutarate -> L-Glutamate + H2O + H+ + Piperideine  (cytosol)

2. 5-aminopentanoate:2-oxoglutarate aminotransferase, EC 2.6.1.48
   5-Aminopentanoate + 2-Oxoglutarate <-> L-Glutamate + 5-Oxopentanoate  (cytosol)
   Genes: k141_31_33

3. Glutarate-semialdehyde:NAD+ oxidoreductase, EC 1.2.1.20
   H2O + NAD+ + 5-Oxopentanoate <-> Glutarate + 2 H+ + NADH  (cytosol)
   Genes: k141_232_33 or k141_31_32

4. Glutaryl-CoA synthetase, EC 6.2.1.6
   ATP + CoA + Glutarate -> ADP + Glutaryl-CoA mitochondria + Phosphate  (cytosol)
   Genes: k141_16_15

5. Glutaryl CoAdihydrolipoamide S succinyltransferase, EC 2.3.1.61
   S-Glutaryldihydrolipoamide + CoA <-> Dihydrolipoamide + Glutaryl-CoA mitochondria  (cytosol)
   Genes: k141_16_17 or k141_16_18

6. Glutaryl-CoA dehydrogenase (citosol), EC 1.3.8.6, 1.3.99.7
   FAD + Glutaryl-CoA mitochondria + H+ -> Crotonoyl-CoA + CO2 + FADH2  (cytosol)
   Genes: k141_147_52

7. Glutarate hydroxylase
   2-Oxoglutarate + Glutarate + O2 -> (S)-2-Hydroxyglutarate + CO2 + Succinate  (cytosol)
   Genes: k141_31_30

8. Piperideine dehydrogenase, EC 1.5.1
   2 H2O + NAD+ + Piperideine -> 5-Aminopentanoate + H+ + NADH  (cytosol)
   Genes: k141_93_23

9. Lysine racemase, EC 5.1.1.5, 5.1.1.9
   L-Lysine <-> D-Lysine  (cytosol)
   Genes: k141_138_46

10. D Amino acid dehydrogenase
   FAD + H2O + D-Lysine -> 6-Amino-2-oxohexanoate + FADH2 + Ammonium  (cytosol)
   Genes: k141_268_29

11. D Lysine2 oxoglutarate aminotransferase
   2-Oxoglutarate + D-Lysine <-> 6-Amino-2-oxohexanoate + D-Glutamate  (cytosol)
   Genes: k141_138_47

12. D Lysinepyruvate aminotransferase
   D-Lysine + Pyruvate <-> 6-Amino-2-oxohexanoate + D-Alanine  (cytosol)
   Genes: k141_138_47

13. 2 Oxoadipatelipoamde 2 oxidoreductase decarboxylating and acceptor succinylating, EC 1.2.4.2
   2 Oxoadipate + H+ + Lipoamide -> S-Glutaryldihydrolipoamide + CO2  (cytosol)
   Genes: k141_16_17

Subsystem: Lysine metabolism